One subsystem of 53443.0 (lanl/friendlyNets), a genome-scale metabolic model of Blautia hydrogenotrophica: 5 reactions and 4 genes.
The model file names no subsystems; reactions are grouped by the subsystem or pathway that their identifiers have in BiGG, VMH, KEGG or MetaCyc, so a group may be only a fragment of its pathway.

1. Propanoyl-CoA:carbon-dioxide ligase (ADP-forming), EC 6.4.1.3
   Propionyl-CoA + ATP + H2CO3 -> D-methylmalonyl-CoA + ADP + Phosphate + H+  (cytosol)
   Genes: WP_040350281.1

2. L-Isoleucine:2-oxoglutarate aminotransferase, EC 2.6.1.42
   L-Isoleucine + 2-Oxoglutarate <-> 3MOP + L-Glutamate  (cytosol)
   Genes: WP_005945836.1 or WP_005947382.1

3. L-Valine:2-oxoglutarate aminotransferase, EC 2.6.1.42, 2.6.1.6
   L-Valine + 2-Oxoglutarate <-> L-Glutamate + 3-Methyl-2-oxobutanoate  (cytosol)
   Genes: WP_005945836.1 or WP_005947382.1

4. L-Leucine:2-oxoglutarate aminotransferase, EC 2.6.1.42, 2.6.1.6, 2.6.1.67
   2-Oxoglutarate + L-Leucine <-> L-Glutamate + 4MOP  (cytosol)
   Genes: WP_005945836.1 or WP_005947382.1

5. L-leucine:NAD+ oxidoreductase(deaminating), EC 1.4.1.9
   H2O + NAD + L-Leucine <-> 4MOP + NADH + NH3 + H+  (cytosol)
   Genes: WP_040350475.1

Subsystem: Valine, leucine and isoleucine degradation